Glutathione metabolism in Staphylococcus aureus (strain bovine RF122 / ET3-1)
Subsystem of Path2Models BMID000000140216, a genome-scale metabolic model of Staphylococcus aureus (strain bovine RF122 / ET3-1). It holds 14 reactions and 14 genes.
The model assigns no subsystems; reactions are grouped by the KEGG pathway of their KEGG reaction, so a group may be only a fragment of its pathway. Arrows are two-way because the pipeline did not curate directions.

- CO(2) + D-ribulose 5-phosphate(2-) + NADPH <-> 6-phosphonatooxy-D-gluconate + NADP(+) in the intracellular. 6-phospho-D-gluconate:NADP+ 2-oxidoreductase (decarboxylating) (EC 1.1.1.-, 1.1.1.44), encoded by SAB1384c or MetaCyc_GJVS_1406_MONOMER.
- H(+) + 6-O-phosphono-D-glucono-1,5-lactone + NADPH <-> NADP(+) + beta-D-glucose 6-phosphate(2-) in the intracellular. D-glucose-6-phosphate:NADP+ 1-oxidoreductase (EC 1.1.1.49), encoded by SAB1366 or MetaCyc_GJVS_1388_MONOMER.
- CO(2) + 2-oxoglutarate + NADPH <-> NADP(+) + isocitrate(3-) in the intracellular. Isocitrate:NADP+ oxidoreductase (decarboxylating) (EC 1.1.1.42), encoded by SAB1553c.
- H(+) + glutathione disulfide(2-) + NADPH <-> NADP(+) + 2 glutathione in the intracellular. glutathione:NADP+ oxidoreductase (EC 1.6.4.2, 1.8.1.7), encoded by MetaCyc_GJVS_984_MONOMER.
- hydrogen peroxide + 2 glutathione <-> glutathione disulfide(2-) + 2 H2O in the intracellular. glutathione:hydrogen-peroxide oxidoreductase (EC 1.11.1.9), encoded by SAB1168c or SAB2495c or MetaCyc_GJVS_1190_MONOMER or MetaCyc_GJVS_2568_MONOMER.
- lipid + glutathione disulfide(2-) + 2 H2O <-> alkyl hydroperoxide + 2 glutathione in the intracellular. glutathione:lipid-hydroperoxide oxidoreductase (EC 1.11.1.12), encoded by MetaCyc_GJVS_1190_MONOMER.
- H2O + glutathione <-> L-cysteinylglycine + L-glutamate in the intracellular. glutathione gamma-glutamylaminopeptidase (EC 2.3.2.2, 3.4.11.4, 3.4.19.13), encoded by SAB0148.
- H(+) + an L-amino acid + glutathione <-> 5-L-glutamyl amino acid + L-cysteinylglycine in the intracellular. glutathione:L-amino-acid 5-glutamyltransferase (EC 2.3.2.2), encoded by SAB0148 or MetaCyc_GJVS_150_MONOMER.
- H(+) + an L-amino acid + 5-oxo-L-prolinate <-> 5-L-glutamyl amino acid in the intracellular. (5-L-Glutamyl)-L-amino-acid 5-glutamyltransferase (cyclizing) (EC 2.3.2.4), no gene assigned.
- H2O + L-cysteinylglycine <-> glycine + L-cysteine zwitterion in the intracellular. L-cysteinylglycine dipeptidase (EC 3.4.11.1, 3.4.11.2, 3.4.11.23, 3.4.13.-, 3.4.13.18, 3.4.13.3), encoded by SAB0808 or MetaCyc_GJVS_828_MONOMER.
- H2O + R-S-Cysteinylglycine <-> S-alkyl-L-cysteine + glycine in the intracellular. R04951 (EC 3.4.11.1, 3.4.11.2, 3.4.11.23, 3.4.13.-), encoded by SAB0808.
- H2O + R-S-Glutathione <-> H(+) + R-S-Cysteinylglycine + L-glutamate in the intracellular. (5-Glutamyl)-peptide:amino-acid 5-glutamyltransferase (EC 2.3.2.2), encoded by SAB0148.
- 2 H2O + ATP + 5-oxo-L-prolinate <-> H(+) + ADP + L-glutamate + phosphate in the intracellular. 5-oxo-L-proline amidohydrolase (ATP-hydrolysing) (EC 3.5.2.9), no gene assigned.
- H(+) + spermidine(3+) + 5'-S-methyl-5'-thioadenosine <-> putrescine + S-adenosylmethioninaminium in the intracellular. S-adenosylmethioninamine:putrescine 3-aminopropyltransferase (EC 2.5.1.16), no gene assigned.

Genes: SAB1384c, MetaCyc_GJVS_1406_MONOMER, SAB1366, MetaCyc_GJVS_1388_MONOMER, SAB0148, SAB1168c, SAB2495c, MetaCyc_GJVS_1190_MONOMER, MetaCyc_GJVS_2568_MONOMER, SAB1553c, MetaCyc_GJVS_150_MONOMER, SAB0808, MetaCyc_GJVS_828_MONOMER, MetaCyc_GJVS_984_MONOMER